Cysteine and methionine metabolism in Mycoplasma hominis (strain ATCC 23114 / NBRC 14850 / NCTC 10111 / PG21)
Subsystem of Path2Models BMID000000141306, a genome-scale metabolic model of Mycoplasma hominis (strain ATCC 23114 / NBRC 14850 / NCTC 10111 / PG21). It holds 6 reactions and 7 genes.
The model assigns no subsystems; reactions are grouped by the KEGG pathway of their KEGG reaction, so a group may be only a fragment of its pathway. Arrows are two-way because the pipeline did not curate directions.

reaction | equation | compartment | EC | gene rule | PMID
Methylthioadenosine methylthioribohydrolase | adenine + 5-S-methyl-5-thio-alpha-D-ribofuranose ⇌ 5'-S-methyl-5'-thioadenosine + H2O | intracellular | 3.2.2.16, 3.2.2.9 | MHO_0100 | -
ATP:L-methionine S-adenosyltransferase | H2O + ATP + L-methionine zwitterion ⇌ diphosphate(3-) + S-adenosyl-L-methionine + phosphate | intracellular | 2.5.1.6 | MHO_3640 or MetaCyc_GBZD_397_MONOMER | -
S-Adenosyl-L-methionine:DNA (cytosine-5-)-methyltransferase | H(+) + a DNA 5-methylcytosine + S-adenosyl-L-homocysteine ⇌ DNA-Cytosines + S-adenosyl-L-methionine | intracellular | 2.1.1.37 | MetaCyc_GBZD_38_MONOMER or MetaCyc_GBZD_143_MONOMER or MetaCyc_GBZD_526_MONOMER | -
S-Adenosyl-L-homocysteine homocysteinylribohydrolase | adenine + S-(5-deoxy-D-ribos-5-yl)-L-homocysteine zwitterion ⇌ S-adenosyl-L-homocysteine + H2O | intracellular | 3.2.2.9 | MHO_0100 | -
3-Mercaptolactate:NAD+ oxidoreductase | H(+) + NADH(2-) + 3-mercaptopyruvate ⇌ NAD(+) + 3-Mercaptolactate | intracellular | 1.1.1.27 | MHO_3580 | -
5-Methyltetrahydrofolate:L-homocysteine S-methyltransferase | L-methionine zwitterion + (6S)-5,6,7,8-tetrahydrofolate ⇌ homocysteine zwitterion + 5-methyltetrahydrofolate(2-) | intracellular | 2.1.1.13, 2.1.1.14 | - | -